Metabolic pathways - Halothiobacillus diazotrophicus (part 3 of 6)
KEGG pathway haz01100
Organism: Halothiobacillus diazotrophicus (Prokaryotes > Bacteria > other Gammaproteobacteria > Halothiobacillus)
Genes are placed on KEGG's reference pathway by orthology. The organism may not use every step.

## Leucine biosynthesis, 2-oxoisovalerate => 2-oxoisocaproate (module M00432, complete in this genome)
(1) 3-Methyl-2-oxobutanoic acid + Acetyl-CoA <=> alpha-Isopropylmalate. alpha-Isopropylmalate + CoA <=> Acetyl-CoA + 3-Methyl-2-oxobutanoic acid + H2O (R01213, EC 2.3.3.13). Catalysed by 2-isopropylmalate synthase: A9404_05425, A9404_08390.
(2) alpha-Isopropylmalate => (2R,3S)-3-Isopropylmalate. alpha-Isopropylmalate <=> 2-Isopropylmaleate + H2O (R03968, EC 4.2.1.33). Catalysed by 3-isopropylmalate/(R)-2-methylmalate dehydratase large subunit: A9404_02955; 3-isopropylmalate/(R)-2-methylmalate dehydratase small subunit: A9404_02960. Then: (2R,3S)-3-Isopropylmalate <=> 2-Isopropylmaleate + H2O (R04001, EC 4.2.1.33). Catalysed by 3-isopropylmalate/(R)-2-methylmalate dehydratase large subunit: A9404_02955; 3-isopropylmalate/(R)-2-methylmalate dehydratase small subunit: A9404_02960.
(3) (2R,3S)-3-Isopropylmalate <=> 4-Methyl-2-oxopentanoate. (2R,3S)-3-Isopropylmalate + NAD+ <=> (2S)-2-Isopropyl-3-oxosuccinate + NADH + H+ (R04426, EC 1.1.1.85). Catalysed by 3-isopropylmalate dehydrogenase: A9404_02970. Then: 4-Methyl-2-oxopentanoate + CO2 <=> (2S)-2-Isopropyl-3-oxosuccinate (R01652). Non-enzymatic.

## Fatty acid biosynthesis, initiation (module M00082, complete in this genome)
(1) Acetyl-CoA <=> Malonyl-CoA. ATP + Acetyl-CoA + HCO3- <=> ADP + Orthophosphate + Malonyl-CoA (R00742, EC 6.4.1.2). Catalysed by acetyl-CoA carboxylase, biotin carboxylase subunit: A9404_04940; acetyl-CoA carboxylase carboxyl transferase subunit alpha: A9404_04470; acetyl-CoA carboxylase carboxyl transferase subunit beta: A9404_03030; acetyl-CoA carboxylase biotin carboxyl carrier protein: A9404_04935.
(2) Malonyl-CoA <=> Malonyl-[acyl-carrier protein]. Malonyl-CoA + Acyl-carrier protein <=> CoA + Malonyl-[acyl-carrier protein] (R01626, EC 2.3.1.39). Catalysed by [acyl-carrier-protein] S-malonyltransferase: A9404_05640.
(3) From the substrate of step 1: Acetyl-CoA <=> Acetyl-[acyl-carrier protein]. Reaction R01624. No gene is listed for this step.
(4) Acetyl-[acyl-carrier protein] + Malonyl-[acyl-carrier protein] <=> Acetoacetyl-[acp]. Reaction R04355 (A9404_11925, A9404_12225, A9404_04235, A9404_05625, A9404_12165), as in step 1 of module M00083.
* Alternative to steps 3-4: Acetyl-CoA + Malonyl-[acyl-carrier protein] <=> Acetoacetyl-[acp]. Acetyl-CoA + Malonyl-[acyl-carrier protein] <=> Acetoacetyl-[acp] + CoA + CO2 (R10707, EC 2.3.1.180). Catalysed by 3-oxoacyl-[acyl-carrier-protein] synthase III: A9404_12830.

## dTDP-L-Rha biosynthesis, Glc-1P => dTDP-L-Rha (module M00793, complete in this genome)
(1) D-Glucose 1-phosphate <=> dTDP-glucose. dTTP + D-Glucose 1-phosphate <=> Diphosphate + dTDP-glucose (R02328, EC 2.7.7.24). Catalysed by glucose-1-phosphate thymidylyltransferase: A9404_03665.
(2) dTDP-glucose <=> dTDP-4-oxo-6-deoxy-D-glucose. dTDP-glucose <=> dTDP-4-oxo-6-deoxy-D-glucose + H2O (R06513, EC 4.2.1.46). Catalysed by dTDP-glucose 4,6-dehydratase: A9404_03655.
(3) dTDP-4-oxo-6-deoxy-D-glucose <=> dTDP-4-dehydro-beta-L-rhamnose (R06514, EC 5.1.3.13). Catalysed by dTDP-4-dehydrorhamnose 3,5-epimerase: A9404_03670.
(4) dTDP-4-dehydro-beta-L-rhamnose <=> dTDP-L-rhamnose. dTDP-L-rhamnose + NADP+ <=> dTDP-4-dehydro-beta-L-rhamnose + NADPH + H+ (R02777, EC 1.1.1.133). Catalysed by dTDP-4-dehydrorhamnose reductase: A9404_03660.

## Glycogen biosynthesis, glucose-1P => glycogen/starch (module M00854, complete in this genome)
(1) D-Glucose 1-phosphate <=> UDP-glucose. UTP + D-Glucose 1-phosphate <=> Diphosphate + UDP-glucose (R00289, EC 2.7.7.9). Catalysed by UTP--glucose-1-phosphate uridylyltransferase: A9404_01025.
(2) UDP-glucose <=> Amylose. Reaction R00292. No gene is listed for this step.
(3) From the substrate of step 1: D-Glucose 1-phosphate <=> ADP-glucose. ATP + D-Glucose 1-phosphate <=> Diphosphate + ADP-glucose (R00948, EC 2.7.7.27). Catalysed by glucose-1-phosphate adenylyltransferase: A9404_01245.
(4) ADP-glucose <=> Amylose. ADP-glucose + Amylose <=> ADP + Amylose (R02421, EC 2.4.1.21). Catalysed by starch synthase: A9404_01235.
(5) Amylose <=> Starch (R02110, EC 2.4.1.18). Catalysed by 1,4-alpha-glucan branching enzyme: A9404_01240.

## Lipoic acid biosynthesis, plants and bacteria, octanoyl-ACP => dihydrolipoyl-E2/H (module M00881, complete in this genome)
(1) Octanoyl-[acp] <=> [Lipoyl-carrier protein E2]-N6-octanoyl-L-lysine. Octanoyl-[acp] + Lipoyl-carrier protein E2 <=> [Lipoyl-carrier protein E2]-N6-octanoyl-L-lysine + Acyl-carrier protein (R12427, EC 2.3.1.181). Catalysed by lipoyl(octanoyl) transferase: A9404_05980.
(2) [Lipoyl-carrier protein E2]-N6-octanoyl-L-lysine <=> Enzyme N6-(dihydrolipoyl)lysine. [Lipoyl-carrier protein E2]-N6-octanoyl-L-lysine + [Fe-S] cluster scaffold protein carrying a [4Fe-4S]2+ cluster + 2 S-Adenosyl-L-methionine + 2 Reduced [2Fe-2S] ferredoxin + 8 H+ <=> Enzyme N6-(dihydrolipoyl)lysine + [Fe-S] cluster scaffold protein + 2 Hydrogen sulfide + 4 Fe2+ + 2 L-Methionine + 2 5'-Deoxyadenosine + 2 Oxidized [2Fe-2S] ferredoxin (R12423, EC 2.8.1.8). Catalysed by lipoyl synthase: A9404_05975.
(3) From the substrate of step 1: Octanoyl-[acp] <=> [Glycine cleavage system H]-N6-octanoyl-L-lysine. Octanoyl-[acp] + Glycine cleavage system H <=> [Glycine cleavage system H]-N6-octanoyl-L-lysine + Acyl-carrier protein (R12428, EC 2.3.1.181). Catalysed by lipoyl(octanoyl) transferase: A9404_05980.
(4) [Glycine cleavage system H]-N6-octanoyl-L-lysine <=> Dihydrolipoylprotein. [Glycine cleavage system H]-N6-octanoyl-L-lysine + [Fe-S] cluster scaffold protein carrying a [4Fe-4S]2+ cluster + 2 S-Adenosyl-L-methionine + 2 Reduced [2Fe-2S] ferredoxin + 8 H+ <=> Dihydrolipoylprotein + [Fe-S] cluster scaffold protein + 2 Hydrogen sulfide + 4 Fe2+ + 2 L-Methionine + 2 5'-Deoxyadenosine + 2 Oxidized [2Fe-2S] ferredoxin (R12424, EC 2.8.1.8). Catalysed by lipoyl synthase: A9404_05975.

## Guanine ribonucleotide degradation, GMP => Urate (module M00959, complete in this genome)
(1) GMP <=> Guanosine. GMP + H2O <=> Guanosine + Orthophosphate (R01227, EC 3.1.3.5). Catalysed by 5'/3'-nucleotidase: A9404_11105.
(2) Guanosine <=> Guanine. Guanosine + Orthophosphate <=> Guanine + alpha-D-Ribose 1-phosphate (R02147, EC 2.4.2.1). Catalysed by purine-nucleoside/S-methyl-5'-thioadenosine phosphorylase / adenosine deaminase: A9404_10900; purine/pyrimidine-nucleoside phosphorylase: A9404_11490.
(3) Guanine <=> Xanthine. Guanine + H2O <=> Xanthine + Ammonia (R01676, EC 3.5.4.3). Catalysed by guanine deaminase: A9404_00795.
(4) Xanthine <=> Urate. Reaction R02103 (A9404_00820, A9404_00815), as in step 7 of module M00958.

## UDP-MurNAc biosynthesis, anhMurNAc => UDP-MurNAc (module M00996, complete in this genome)
(1) 1,6-Anhydro-N-acetyl-beta-muramate <=> N-Acetylmuramic acid 6-phosphate. ATP + 1,6-Anhydro-N-acetyl-beta-muramate + H2O <=> ADP + N-Acetylmuramic acid 6-phosphate (R12755, EC 2.7.1.170). Catalysed by anhydro-N-acetylmuramic acid kinase: A9404_07455.
(2) N-Acetylmuramic acid 6-phosphate <=> N-Acetylmuramate. N-Acetylmuramic acid 6-phosphate + H2O <=> N-Acetylmuramate + Orthophosphate (R11785, EC 3.1.3.105). Catalysed by N-acetyl-D-muramate 6-phosphate phosphatase: A9404_04710.
(3) N-Acetylmuramate <=> N-Acetylmuramic acid alpha-1-phosphate. N-Acetylmuramate + ATP <=> N-Acetylmuramic acid alpha-1-phosphate + ADP (R11024, EC 2.7.1.221). Catalysed by N-acetylmuramate 1-kinase: A9404_10410.
(4) N-Acetylmuramic acid alpha-1-phosphate <=> UDP-N-acetylmuramate. N-Acetylmuramic acid alpha-1-phosphate + UTP <=> UDP-N-acetylmuramate + Diphosphate (R11025, EC 2.7.7.99). Catalysed by N-acetyl-alpha-D-muramate 1-phosphate uridylyltransferase: A9404_09620.

## Proline biosynthesis, glutamate => proline (module M00015, complete in this genome)
(1) L-Glutamate <=> L-Glutamyl 5-phosphate. ATP + L-Glutamate <=> ADP + L-Glutamyl 5-phosphate (R00239, EC 2.7.2.11). Catalysed by glutamate 5-kinase: A9404_08300.
(2) L-Glutamyl 5-phosphate <=> L-Glutamate 5-semialdehyde. L-Glutamate 5-semialdehyde + Orthophosphate + NADP+ <=> L-Glutamyl 5-phosphate + NADPH + H+ (R03313, EC 1.2.1.41). Catalysed by glutamate-5-semialdehyde dehydrogenase: A9404_03470.
(3) L-Glutamate 5-semialdehyde <=> (S)-1-Pyrroline-5-carboxylate. L-Glutamate 5-semialdehyde <=> (S)-1-Pyrroline-5-carboxylate + H2O (R03314). Non-enzymatic.
(4) (S)-1-Pyrroline-5-carboxylate <=> L-Proline. L-Proline + NADP+ <=> (S)-1-Pyrroline-5-carboxylate + NADPH + H+ (R01251, EC 1.5.1.2). Catalysed by pyrroline-5-carboxylate reductase: A9404_06680.

## Assimilatory nitrate reduction, nitrate => ammonia (module M00531, complete in this genome)
(1) Nitrate <=> Nitrite. Nitrite + Acceptor + H2O <=> Nitrate + Reduced acceptor (R00798, EC 1.7.99.-). Catalysed by assimilatory nitrate reductase catalytic subunit: A9404_00170.
(2) Nitrite <=> Ammonia. Ammonia + 3 NAD+ + 2 H2O <=> Nitrite + 3 NADH + 3 H+ (R00787, EC 1.7.1.4). Catalysed by nitrite reductase [NAD(P)H] small subunit: A9404_00175; nitrite reductase [NAD(P)H] large subunit: A9404_00180. Alternatively: Ammonia + 3 NADP+ + 2 H2O <=> Nitrite + 3 NADPH + 3 H+ (R00789, EC 1.7.1.4). Catalysed by nitrite reductase [NAD(P)H] small subunit: A9404_00175; nitrite reductase [NAD(P)H] large subunit: A9404_00180.

## Phosphatidylcholine (PC) biosynthesis, PE => PC (module M00091, complete in this genome)
(1) Phosphatidylethanolamine <=> Phosphatidyl-N-methylethanolamine. S-Adenosyl-L-methionine + Phosphatidylethanolamine <=> S-Adenosyl-L-homocysteine + Phosphatidyl-N-methylethanolamine (R02056, EC 2.1.1.17). Catalysed by phosphatidylethanolamine/phosphatidyl-N-methylethanolamine N-methyltransferase: A9404_06060.
(2) Phosphatidyl-N-methylethanolamine <=> Phosphatidyl-N-dimethylethanolamine. S-Adenosyl-L-methionine + Phosphatidyl-N-methylethanolamine <=> S-Adenosyl-L-homocysteine + Phosphatidyl-N-dimethylethanolamine (R03424, EC 2.1.1.71). Catalysed by phosphatidylethanolamine/phosphatidyl-N-methylethanolamine N-methyltransferase: A9404_06060.
(3) Phosphatidyl-N-dimethylethanolamine <=> Phosphatidylcholine. S-Adenosyl-L-methionine + Phosphatidyl-N-dimethylethanolamine <=> S-Adenosyl-L-homocysteine + Phosphatidylcholine (R01320, EC 2.1.1.71). Catalysed by phosphatidylethanolamine/phosphatidyl-N-methylethanolamine N-methyltransferase: A9404_06060.

## Phosphatidylethanolamine (PE) biosynthesis, PA => PS => PE (module M00093, complete in this genome)
(1) Phosphatidate <=> CDP-diacylglycerol. CTP + Phosphatidate <=> Diphosphate + CDP-diacylglycerol (R01799, EC 2.7.7.41). Catalysed by phosphatidate cytidylyltransferase: A9404_00720.
(2) CDP-diacylglycerol <=> Phosphatidylserine. CDP-diacylglycerol + L-Serine <=> CMP + Phosphatidylserine (R01800, EC 2.7.8.8). Catalysed by CDP-diacylglycerol---serine O-phosphatidyltransferase: A9404_05505.
(3) Phosphatidylserine <=> Phosphatidylethanolamine. Phosphatidylserine <=> Phosphatidylethanolamine + CO2 (R02055, EC 4.1.1.65). Catalysed by phosphatidylserine decarboxylase: A9404_12980.

## Arginine biosynthesis, ornithine => arginine (module M00844, complete in this genome)
(1) Carbamoyl phosphate + L-Ornithine <=> L-Citrulline. Carbamoyl phosphate + L-Ornithine <=> Orthophosphate + L-Citrulline (R01398, EC 2.1.3.3). Catalysed by ornithine carbamoyltransferase: A9404_04695.
(2) L-Citrulline + L-Aspartate <=> N-(L-Arginino)succinate. ATP + L-Citrulline + L-Aspartate <=> AMP + Diphosphate + N-(L-Arginino)succinate (R01954, EC 6.3.4.5). Catalysed by argininosuccinate synthase: A9404_04545.
(3) N-(L-Arginino)succinate <=> L-Arginine + Fumarate. N-(L-Arginino)succinate <=> Fumarate + L-Arginine (R01086, EC 4.3.2.1). Catalysed by argininosuccinate lyase: A9404_09240.

## GDP-6-deoxy-Tal biosynthesis, GDP-Man => GDP-6-deoxy-Tal (module M01019, complete in this genome)
(1) GDP-mannose <=> GDP-4-dehydro-6-deoxy-D-mannose. Reaction R00888 (A9404_03645), as in step 4 of module M01006.
(2) GDP-4-dehydro-6-deoxy-D-mannose <=> GDP-6-deoxy-D-talose. GDP-6-deoxy-D-talose + NAD+ <=> GDP-4-dehydro-6-deoxy-D-mannose + NADH + H+ (R03396, EC 1.1.1.135). Catalysed by GDP-6-deoxy-D-talose 4-dehydrogenase: A9404_03650. Alternatively: GDP-6-deoxy-D-talose + NADP+ <=> GDP-4-dehydro-6-deoxy-D-mannose + NADPH + H+ (R03398, EC 1.1.1.135). Catalysed by GDP-6-deoxy-D-talose 4-dehydrogenase: A9404_03650.

## Glutathione biosynthesis, glutamate => glutathione (module M00118, complete in this genome)
(1) L-Glutamate <=> gamma-L-Glutamyl-L-cysteine. ATP + L-Glutamate + L-Cysteine <=> ADP + Orthophosphate + gamma-L-Glutamyl-L-cysteine (R00894, EC 6.3.2.2). Catalysed by glutamate---cysteine ligase: A9404_09705.
(2) gamma-L-Glutamyl-L-cysteine <=> Glutathione. ATP + gamma-L-Glutamyl-L-cysteine + Glycine <=> ADP + Orthophosphate + Glutathione (R00497, EC 6.3.2.3). Catalysed by glutathione synthase: A9404_09700.

## UDP-GlcA/GalA biosynthesis, UDP-Glc => UDP-GlcA => UDP-GalA (module M00999, complete in this genome)
(1) UDP-glucose <=> UDP-glucuronate. UDP-glucose + H2O + 2 NAD+ <=> UDP-glucuronate + 2 NADH + 2 H+ (R00286, EC 1.1.1.22). Catalysed by UDPglucose 6-dehydrogenase: A9404_05845.
(2) UDP-glucuronate <=> UDP-D-galacturonate (R01385, EC 5.1.3.6). Catalysed by UDP-glucuronate 4-epimerase: A9404_02000.

## Citrate cycle (TCA cycle, Krebs cycle) (module M00009, partly present)
(1) Acetyl-CoA + Oxaloacetate <=> Citrate. Reaction R00351 (A9404_07460), as in step 1 of module M00010.
(2) Citrate <=> Isocitrate. Reaction R01325 (A9404_02855), as in step 2 of module M00010. Then: Reaction R01900 (A9404_02855), as in step 2 of module M00010. Alternatively: Reaction R01324 (A9404_02855), as in step 2 of module M00010.
(3) Isocitrate <=> 2-Oxoglutarate. Reaction R01899 (A9404_06885), as in step 3 of module M00010. Then: Reaction R00268 (A9404_06885), as in step 3 of module M00010. Alternatively: Reaction R00267 (A9404_06885), as in step 3 of module M00010.
(4) 2-Oxoglutarate + Enzyme N6-(lipoyl)lysine => [Dihydrolipoyllysine-residue succinyltransferase] S-succinyldihydrolipoyllysine. Reaction R00621 then R03316 or R01700. No gene is listed for this step.
(5) [Dihydrolipoyllysine-residue succinyltransferase] S-succinyldihydrolipoyllysine => Succinyl-CoA + Enzyme N6-(dihydrolipoyl)lysine. Reaction R02570. No gene is listed for this step.
(6) Enzyme N6-(dihydrolipoyl)lysine <=> Enzyme N6-(lipoyl)lysine. Enzyme N6-(dihydrolipoyl)lysine + NAD+ <=> Enzyme N6-(lipoyl)lysine + NADH + H+ (R07618, EC 1.8.1.4). Catalysed by dihydrolipoyl dehydrogenase: A9404_03280.
(7) Succinyl-CoA <=> Succinate. ATP + Succinate + CoA <=> ADP + Orthophosphate + Succinyl-CoA (R00405, EC 6.2.1.5). Catalysed by succinyl-CoA synthetase alpha subunit: A9404_07235; succinyl-CoA synthetase beta subunit: A9404_07230.
(8) Succinate <=> Fumarate. Quinone + Succinate <=> Hydroquinone + Fumarate (R02164, EC 1.3.5.1). Catalysed by succinate dehydrogenase flavoprotein subunit: A9404_08850; succinate dehydrogenase iron-sulfur subunit: A9404_08845; succinate dehydrogenase cytochrome b subunit: A9404_08860; succinate dehydrogenase membrane anchor subunit: A9404_08855.
(9) Fumarate <=> (S)-Malate. (S)-Malate <=> Fumarate + H2O (R01082, EC 4.2.1.2). Catalysed by fumarate hydratase, class II: aspA (A9404_00760).
(10) (S)-Malate <=> Oxaloacetate. Reaction R00342 or R00361. No gene is listed for this step.

## KDO2-lipid A biosynthesis, Raetz pathway, LpxL-LpxM type (module M00060, partly present)
(1) UDP-N-acetyl-alpha-D-glucosamine <=> UDP-3-O-(3-hydroxytetradecanoyl)-N-acetylglucosamine. (3R)-3-Hydroxytetradecanoyl-[acyl-carrier protein] + UDP-N-acetyl-alpha-D-glucosamine <=> Acyl-carrier protein + UDP-3-O-(3-hydroxytetradecanoyl)-N-acetylglucosamine (R04567, EC 2.3.1.129). Catalysed by UDP-N-acetylglucosamine acyltransferase: A9404_00755.
(2) UDP-3-O-(3-hydroxytetradecanoyl)-N-acetylglucosamine <=> UDP-3-O-(3-hydroxytetradecanoyl)-D-glucosamine. UDP-3-O-(3-hydroxytetradecanoyl)-N-acetylglucosamine + H2O <=> UDP-3-O-(3-hydroxytetradecanoyl)-D-glucosamine + Acetate (R04587, EC 3.5.1.108). Catalysed by UDP-3-O-[3-hydroxymyristoyl] N-acetylglucosamine deacetylase: A9404_11065.
(3) UDP-3-O-(3-hydroxytetradecanoyl)-D-glucosamine <=> UDP-2,3-bis(3-hydroxytetradecanoyl)glucosamine. UDP-3-O-(3-hydroxytetradecanoyl)-D-glucosamine + (3R)-3-Hydroxytetradecanoyl-[acyl-carrier protein] <=> UDP-2,3-bis(3-hydroxytetradecanoyl)glucosamine + Acyl-carrier protein (R04550, EC 2.3.1.191). Catalysed by UDP-3-O-[3-hydroxymyristoyl] glucosamine N-acyltransferase: A9404_00745.
(4) UDP-2,3-bis(3-hydroxytetradecanoyl)glucosamine <=> Lipid X. UDP-2,3-bis(3-hydroxytetradecanoyl)glucosamine + H2O <=> UMP + Lipid X (R04549, EC 3.6.1.54). Catalysed by UDP-2,3-diacylglucosamine hydrolase: A9404_02425.
(5) UDP-2,3-bis(3-hydroxytetradecanoyl)glucosamine + Lipid X <=> Lipid A disaccharide. UDP-2,3-bis(3-hydroxytetradecanoyl)glucosamine + Lipid X <=> UDP + Lipid A disaccharide (R04606, EC 2.4.1.182). Catalysed by lipid-A-disaccharide synthase: A9404_00765.
(6) Lipid A disaccharide <=> 2,3,2'3'-Tetrakis(3-hydroxytetradecanoyl)-D-glucosaminyl-1,6-beta-D-glucosamine 1,4'-bisphosphate. ATP + Lipid A disaccharide <=> ADP + 2,3,2'3'-Tetrakis(3-hydroxytetradecanoyl)-D-glucosaminyl-1,6-beta-D-glucosamine 1,4'-bisphosphate (R04657, EC 2.7.1.130). Catalysed by tetraacyldisaccharide 4'-kinase: A9404_03405.
(7) 2,3,2'3'-Tetrakis(3-hydroxytetradecanoyl)-D-glucosaminyl-1,6-beta-D-glucosamine 1,4'-bisphosphate <=> 3-Deoxy-D-manno-octulosonyl-lipid IV(A). 2,3,2'3'-Tetrakis(3-hydroxytetradecanoyl)-D-glucosaminyl-1,6-beta-D-glucosamine 1,4'-bisphosphate + CMP-3-deoxy-D-manno-octulosonate <=> 3-Deoxy-D-manno-octulosonyl-lipid IV(A) + CMP (R04658, EC 2.4.99.12). Catalysed by 3-deoxy-D-manno-octulosonic-acid transferase: A9404_09930.
(8) 3-Deoxy-D-manno-octulosonyl-lipid IV(A) <=> KDO2-lipid IVA. 3-Deoxy-D-manno-octulosonyl-lipid IV(A) + CMP-3-deoxy-D-manno-octulosonate <=> KDO2-lipid IVA + CMP (R05074, EC 2.4.99.13). Catalysed by 3-deoxy-D-manno-octulosonic-acid transferase: A9404_09930.
(9) KDO2-lipid IVA <=> Lauroyl-KDO2-lipid IV(A). Dodecanoyl-[acyl-carrier protein] + KDO2-lipid IVA <=> Lauroyl-KDO2-lipid IV(A) + Acyl-carrier protein (R05146, EC 2.3.1.241). Catalysed by Kdo2-lipid IVA lauroyltransferase/acyltransferase: A9404_09675, A9404_09925, A9404_10080, A9404_10085.
(10) Lauroyl-KDO2-lipid IV(A) <=> KDO2-lipid A. Reaction R05075. No gene is listed for this step.

## Methionine biosynthesis, aspartate => homoserine => methionine (module M00017, partly present)
(1) L-Aspartate <=> 4-Phospho-L-aspartate. Reaction R00480 (A9404_10735), as in step 1 of module M00016.
(2) 4-Phospho-L-aspartate <=> L-Aspartate 4-semialdehyde. Reaction R02291 (A9404_02980), as in step 2 of module M00016.
(3) L-Aspartate 4-semialdehyde <=> L-Homoserine. Reaction R01773 (A9404_03870), as in step 3 of module M00018. Alternatively: Reaction R01775 (A9404_03870), as in step 3 of module M00018.
(4) L-Homoserine <=> O-Succinyl-L-homoserine. Succinyl-CoA + L-Homoserine <=> CoA + O-Succinyl-L-homoserine (R01777, EC 2.3.1.46). Catalysed by homoserine O-acetyltransferase/O-succinyltransferase: A9404_04835, A9404_06670.
(5) O-Succinyl-L-homoserine <=> L-Cystathionine. Reaction R03260. No gene is listed for this step.
(6) From the product of step 3: L-Homoserine <=> O-Phospho-L-homoserine. Reaction R01771 (A9404_05815), as in step 4 of module M00018.
(7) O-Phospho-L-homoserine <=> L-Cystathionine. Reaction R13363. No gene is listed for this step.
(8) L-Cystathionine <=> L-Homocysteine. L-Cystathionine + H2O <=> L-Homocysteine + Ammonia + Pyruvate (R01286, EC 4.4.1.13). Catalysed by cysteine-S-conjugate beta-lyase: A9404_02445.
(9) L-Homocysteine <=> L-Methionine. 5-Methyltetrahydrofolate + L-Homocysteine <=> Tetrahydrofolate + L-Methionine (R00946, EC 2.1.1.13). Catalysed by 5-methyltetrahydrofolate--homocysteine methyltransferase: A9404_00640. Alternatively: 5-Methyltetrahydropteroyltri-L-glutamate + L-Homocysteine <=> Tetrahydropteroyltri-L-glutamate + L-Methionine (R04405, EC 2.1.1.14). Catalysed by 5-methyltetrahydropteroyltriglutamate--homocysteine methyltransferase: A9404_11165.

## C5 isoprenoid biosynthesis, non-mevalonate pathway (module M00096, partly present)
(1) D-Glyceraldehyde 3-phosphate + Pyruvate <=> 1-Deoxy-D-xylulose 5-phosphate. Pyruvate + D-Glyceraldehyde 3-phosphate <=> 1-Deoxy-D-xylulose 5-phosphate + CO2 (R05636, EC 2.2.1.7). Catalysed by 1-deoxy-D-xylulose-5-phosphate synthase: A9404_05765.
(2) 1-Deoxy-D-xylulose 5-phosphate <=> 2-C-Methyl-D-erythritol 4-phosphate. 2-C-Methyl-D-erythritol 4-phosphate + NADP+ <=> 1-Deoxy-D-xylulose 5-phosphate + NADPH + H+ (R05688, EC 1.1.1.267). Catalysed by 1-deoxy-D-xylulose-5-phosphate reductoisomerase: A9404_00725.
(3) 2-C-Methyl-D-erythritol 4-phosphate <=> 4-(Cytidine 5'-diphospho)-2-C-methyl-D-erythritol. 2-C-Methyl-D-erythritol 4-phosphate + CTP <=> 4-(Cytidine 5'-diphospho)-2-C-methyl-D-erythritol + Diphosphate (R05633, EC 2.7.7.60). Catalysed by 2-C-methyl-D-erythritol 4-phosphate cytidylyltransferase: A9404_00685.
(4) 4-(Cytidine 5'-diphospho)-2-C-methyl-D-erythritol <=> 2-Phospho-4-(cytidine 5'-diphospho)-2-C-methyl-D-erythritol. 4-(Cytidine 5'-diphospho)-2-C-methyl-D-erythritol + ATP <=> 2-Phospho-4-(cytidine 5'-diphospho)-2-C-methyl-D-erythritol + ADP (R05634, EC 2.7.1.148). Catalysed by 4-diphosphocytidyl-2-C-methyl-D-erythritol kinase: A9404_03080.
(5) 2-Phospho-4-(cytidine 5'-diphospho)-2-C-methyl-D-erythritol <=> 2-C-Methyl-D-erythritol 2,4-cyclodiphosphate. 2-Phospho-4-(cytidine 5'-diphospho)-2-C-methyl-D-erythritol <=> 2-C-Methyl-D-erythritol 2,4-cyclodiphosphate + CMP (R05637, EC 4.6.1.12). Catalysed by 2-C-methyl-D-erythritol 2,4-cyclodiphosphate synthase: A9404_00690.
(6) 2-C-Methyl-D-erythritol 2,4-cyclodiphosphate <=> 1-Hydroxy-2-methyl-2-butenyl 4-diphosphate. 2-C-Methyl-D-erythritol 2,4-cyclodiphosphate + 2 Reduced ferredoxin <=> 1-Hydroxy-2-methyl-2-butenyl 4-diphosphate + H2O + 2 Oxidized ferredoxin (R08689, EC 1.17.7.1). Catalysed by (E)-4-hydroxy-3-methylbut-2-enyl-diphosphate synthase: A9404_09455. Alternatively: 1-Hydroxy-2-methyl-2-butenyl 4-diphosphate + H2O + Oxidized flavodoxin <=> 2-C-Methyl-D-erythritol 2,4-cyclodiphosphate + Reduced flavodoxin (R10859, EC 1.17.7.3). Catalysed by (E)-4-hydroxy-3-methylbut-2-enyl-diphosphate synthase: A9404_09455.
(7) 1-Hydroxy-2-methyl-2-butenyl 4-diphosphate <=> Isopentenyl diphosphate. 1-Hydroxy-2-methyl-2-butenyl 4-diphosphate + 2 Reduced ferredoxin + 2 H+ <=> Isopentenyl diphosphate + 2 Oxidized ferredoxin + H2O (R05884, EC 1.17.7.4). Catalysed by 4-hydroxy-3-methylbut-2-en-1-yl diphosphate reductase: A9404_09495.
(8) Isopentenyl diphosphate <=> Dimethylallyl diphosphate. Reaction R01123. No gene is listed for this step.

## Reductive citrate cycle (Arnon-Buchanan cycle) (module M00173, partly present)
(1) Acetyl-CoA <=> Pyruvate. Reaction R01196 or R10866. No gene is listed for this step.
(2) Pyruvate <=> Phosphoenolpyruvate. ATP + Pyruvate + H2O <=> AMP + Phosphoenolpyruvate + Orthophosphate (R00199, EC 2.7.9.2). Catalysed by pyruvate, water dikinase: A9404_06475.
(3) Phosphoenolpyruvate <=> Oxaloacetate. Orthophosphate + Oxaloacetate <=> H2O + Phosphoenolpyruvate + CO2 (R00345, EC 4.1.1.31). Catalysed by phosphoenolpyruvate carboxylase: A9404_01260.
(4) Oxaloacetate <=> (S)-Malate. Reaction R00342. No gene is listed for this step.
(5) (S)-Malate <=> Fumarate. Reaction R01082 (aspA), as in step 9 of module M00009.
(6) Fumarate <=> Succinate. Reaction R02164 (A9404_08850, A9404_08845, A9404_08860, A9404_08855), as in step 8 of module M00009.
(7) Succinate <=> Succinyl-CoA. Reaction R00405 (A9404_07235, A9404_07230), as in step 7 of module M00009.
(8) Succinyl-CoA <=> 2-Oxoglutarate. Reaction R01197. No gene is listed for this step.
(9) 2-Oxoglutarate <=> Isocitrate. Reaction R00267 (A9404_06885), as in step 3 of module M00010.
(10) Isocitrate <=> cis-Aconitate. Reaction R01900 (A9404_02855), as in step 2 of module M00010.
(11) cis-Aconitate <=> Citrate. Reaction R01325 (A9404_02855), as in step 2 of module M00010.
(12) Citrate <=> (3S)-Citryl-CoA. Reaction R01322. No gene is listed for this step.
(13) (3S)-Citryl-CoA <=> Oxaloacetate + Acetyl-CoA. Reaction R00354. No gene is listed for this step.

## Heme biosynthesis, bacteria, glutamyl-tRNA => coproporphyrin III => heme (module M00926, partly present)
(1) L-Glutamyl-tRNA(Glu) <=> (S)-4-Amino-5-oxopentanoate. Reaction R04109 (A9404_02750), as in step 2 of module M00121.
(2) (S)-4-Amino-5-oxopentanoate <=> 5-Aminolevulinate. Reaction R02272 (A9404_05860, A9404_08965), as in step 3 of module M00121.
(3) 5-Aminolevulinate <=> Porphobilinogen. Reaction R00036 (A9404_04125), as in step 4 of module M00121.
(4) Porphobilinogen <=> Hydroxymethylbilane. Reaction R00084 (A9404_09295), as in step 5 of module M00121.
(5) Hydroxymethylbilane <=> Uroporphyrinogen III. Reaction R03165 (A9404_00160, A9404_09300), as in step 6 of module M00121.
(6) Uroporphyrinogen III <=> Coproporphyrinogen III. Reaction R03197 (A9404_06740), as in step 7 of module M00121.
(7) Coproporphyrinogen III <=> Coproporphyrin III. Coproporphyrinogen III + 3 Oxygen <=> Coproporphyrin III + 3 Hydrogen peroxide (R04178, EC 1.3.3.15). Catalysed by protoporphyrinogen/coproporphyrinogen III oxidase: A9404_12950.
(8) Coproporphyrin III <=> Fe-coproporphyrin III. Fe-coproporphyrin III + 2 H+ <=> Coproporphyrin III + Fe2+ (R11329, EC 4.99.1.9). Catalysed by protoporphyrin/coproporphyrin ferrochelatase: A9404_09140.
(9) Fe-coproporphyrin III <=> Heme. Reaction R11522. No gene is listed for this step.

## Ubiquinone biosynthesis, prokaryotes, chorismate (+ polyprenyl-PP) => ubiquinol (module M00117, partly present)
(1) Chorismate <=> 4-Hydroxybenzoate. 4-Hydroxybenzoate + Pyruvate <=> Chorismate (R01302, EC 4.1.3.40). Catalysed by chorismate lyase / 3-hydroxybenzoate synthase: A9404_02390.
(2) 4-Hydroxybenzoate + all-trans-Polyprenyl diphosphate <=> 4-Hydroxy-3-polyprenylbenzoate. all-trans-Polyprenyl diphosphate + 4-Hydroxybenzoate <=> 4-Hydroxy-3-polyprenylbenzoate + Diphosphate (R05000, EC 2.5.1.39). Catalysed by 4-hydroxybenzoate polyprenyltransferase: A9404_04150.
(3) 4-Hydroxy-3-polyprenylbenzoate <=> 2-Polyprenylphenol. Reaction R04985. No gene is listed for this step.
(4) 2-Polyprenylphenol <=> 2-Polyprenyl-6-hydroxyphenol. Reaction R08768. No gene is listed for this step.
(5) 2-Polyprenyl-6-hydroxyphenol <=> 2-Polyprenyl-6-methoxyphenol. 2-Polyprenyl-6-hydroxyphenol + S-Adenosyl-L-methionine <=> 2-Polyprenyl-6-methoxyphenol + S-Adenosyl-L-homocysteine (R08769, EC 2.1.1.222). Catalysed by 2-polyprenyl-6-hydroxyphenyl methylase / 3-demethylubiquinone-9 3-methyltransferase: A9404_04705.
(6) 2-Polyprenyl-6-methoxyphenol <=> 2-Methoxy-6-all-trans-polyprenyl-1,4-benzoquinol. 2-Polyprenyl-6-methoxyphenol + Oxygen <=> 2-Methoxy-6-all-trans-polyprenyl-1,4-benzoquinol + H2O (R12658, EC 1.14.13.-). Catalysed by 2-octaprenyl-6-methoxyphenol hydroxylase: A9404_02565.
(7) 2-Methoxy-6-all-trans-polyprenyl-1,4-benzoquinol <=> 5-Methoxy-2-methyl-3-(all-trans-polyprenyl)benzene-1,4-diol. S-Adenosyl-L-methionine + 2-Methoxy-6-all-trans-polyprenyl-1,4-benzoquinol <=> S-Adenosyl-L-homocysteine + 5-Methoxy-2-methyl-3-(all-trans-polyprenyl)benzene-1,4-diol (R09737, EC 2.1.1.201). Catalysed by demethylmenaquinone methyltransferase / 2-methoxy-6-polyprenyl-1,4-benzoquinol methylase: A9404_04615.
(8) 5-Methoxy-2-methyl-3-(all-trans-polyprenyl)benzene-1,4-diol <=> 3-Demethylubiquinol. 5-Methoxy-2-methyl-3-(all-trans-polyprenyl)benzene-1,4-diol + Reduced acceptor + Oxygen <=> 3-Demethylubiquinol + Acceptor + H2O (R12067, EC 1.14.99.60). Catalysed by 3-demethoxyubiquinol 3-hydroxylase: A9404_02560.
(9) 3-Demethylubiquinol <=> Ubiquinol. S-Adenosyl-L-methionine + 3-Demethylubiquinol <=> S-Adenosyl-L-homocysteine + Ubiquinol (R12657, EC 2.1.1.64). Catalysed by 2-polyprenyl-6-hydroxyphenyl methylase / 3-demethylubiquinone-9 3-methyltransferase: A9404_04705.

## De novo pyrimidine biosynthesis, glutamine (+ PRPP) => UMP (module M00051, partly present)
(1) L-Glutamine <=> Carbamoyl phosphate. 2 ATP + L-Glutamine + HCO3- + H2O <=> 2 ADP + Orthophosphate + L-Glutamate + Carbamoyl phosphate (R00575, EC 6.3.5.5). Catalysed by carbamoyl-phosphate synthase large subunit: A9404_03315; carbamoyl-phosphate synthase small subunit: A9404_03320.
(2) Carbamoyl phosphate <=> N-Carbamoyl-L-aspartate. Carbamoyl phosphate + L-Aspartate <=> Orthophosphate + N-Carbamoyl-L-aspartate (R01397, EC 2.1.3.2). Catalysed by aspartate carbamoyltransferase catalytic subunit: A9404_11865.
(3) N-Carbamoyl-L-aspartate <=> (S)-Dihydroorotate. (S)-Dihydroorotate + H2O <=> N-Carbamoyl-L-aspartate (R01993, EC 3.5.2.3). Catalysed by dihydroorotase: A9404_04200, A9404_11860.
(4) (S)-Dihydroorotate <=> Orotate. (S)-Dihydroorotate + Quinone <=> Orotate + Hydroquinone (R01868, EC 1.3.5.2). Catalysed by dihydroorotate dehydrogenase: A9404_02775.
(5) Orotate + 5-Phospho-alpha-D-ribose 1-diphosphate <=> Orotidine 5'-phosphate. Orotidine 5'-phosphate + Diphosphate <=> Orotate + 5-Phospho-alpha-D-ribose 1-diphosphate (R01870, EC 2.4.2.10). Catalysed by orotate phosphoribosyltransferase: A9404_10945.
(6) Orotidine 5'-phosphate <=> UMP. Orotidine 5'-phosphate <=> UMP + CO2 (R00965, EC 4.1.1.23). Catalysed by orotidine-5'-phosphate decarboxylase: A9404_04625.

## Thiamine biosynthesis, prokaryotes, AIR (+ DXP/glycine) => TMP/TPP (module M00895, partly present)
(1) Sulfur-carrier protein <=> Adenylyl-[sulfur-carrier protein]. Reaction R07459. No gene is listed for this step.
(2) Adenylyl-[sulfur-carrier protein] <=> Thiocarboxy-[sulfur-carrier protein]. Reaction R07461. No gene is listed for this step.
(3) New starting compound: Glycine <=> Iminoglycine. Glycine + Oxygen <=> Iminoglycine + Hydrogen peroxide (R07463, EC 1.4.3.19). Catalysed by glycine oxidase: A9404_06710.
(4) 1-Deoxy-D-xylulose 5-phosphate + Iminoglycine + Thiocarboxy-[sulfur-carrier protein] <=> 2-[(2R,5Z)-2-Carboxy-4-methylthiazol-5(2H)-ylidene]ethyl phosphate. 1-Deoxy-D-xylulose 5-phosphate + Iminoglycine + Thiocarboxy-[sulfur-carrier protein] <=> 2-[(2R,5Z)-2-Carboxy-4-methylthiazol-5(2H)-ylidene]ethyl phosphate + Sulfur-carrier protein + 2 H2O (R10247, EC 2.8.1.10). Catalysed by thiazole synthase: A9404_05470.
(5) 2-[(2R,5Z)-2-Carboxy-4-methylthiazol-5(2H)-ylidene]ethyl phosphate <=> 2-(2-Carboxy-4-methylthiazol-5-yl)ethyl phosphate. Reaction R09977. No gene is listed for this step.
(6) New starting compound: Aminoimidazole ribotide <=> 4-Amino-2-methyl-5-(phosphooxymethyl)pyrimidine. Aminoimidazole ribotide + S-Adenosyl-L-methionine <=> 4-Amino-2-methyl-5-(phosphooxymethyl)pyrimidine + 5'-Deoxyadenosine + L-Methionine + Formate + CO (R03472, EC 4.1.99.17). Catalysed by phosphomethylpyrimidine synthase: A9404_09635.
(7) 4-Amino-2-methyl-5-(phosphooxymethyl)pyrimidine <=> 4-Amino-5-hydroxymethyl-2-methylpyrimidine diphosphate. ATP + 4-Amino-2-methyl-5-(phosphooxymethyl)pyrimidine <=> ADP + 4-Amino-5-hydroxymethyl-2-methylpyrimidine diphosphate (R04509, EC 2.7.4.7). Catalysed by hydroxymethylpyrimidine/phosphomethylpyrimidine kinase: A9404_02915.
(8) 4-Amino-5-hydroxymethyl-2-methylpyrimidine diphosphate + 2-(2-Carboxy-4-methylthiazol-5-yl)ethyl phosphate <=> Thiamin monophosphate. 4-Amino-5-hydroxymethyl-2-methylpyrimidine diphosphate + 2-(2-Carboxy-4-methylthiazol-5-yl)ethyl phosphate <=> Thiamin monophosphate + Diphosphate + CO2 (R10712, EC 2.5.1.3). Catalysed by thiamine-phosphate pyrophosphorylase: A9404_05865.
(9) Thiamin monophosphate <=> Thiamin diphosphate. ATP + Thiamin monophosphate <=> ADP + Thiamin diphosphate (R00617, EC 2.7.4.16). Catalysed by thiamine-monophosphate kinase: A9404_00025.

## Pyridoxal phosphate biosynthesis, erythrose-4P => pyridoxal-P (module M00124, partly present)
(1) D-Erythrose 4-phosphate <=> 4-Phospho-D-erythronate. Reaction R01825. No gene is listed for this step.
(2) 4-Phospho-D-erythronate <=> 2-Oxo-3-hydroxy-4-phosphobutanoate. Reaction R04210. No gene is listed for this step.
